One subsystem of iTO977 (Fxe/biomodels), a genome-scale metabolic model of Saccharomyces cerevisiae S288C: 11 reactions and 9 genes.

- quinolinate_C7H5NO4 + 5-phospho-alpha-D-ribose 1-diphosphate_C5H13O14P3 → CO2_CO2 + nicotinate D-ribonucleotide_C11H14NO9P + diphosphate_H4O7P2 in the mitochondrion. Nicotinate-nucleotide pyrophosphorylase [carboxylating] (EC 2.4.2.19), encoded by BNA6.
- ATP_C10H16N5O13P3 + nicotinate D-ribonucleotide_C11H14NO9P → diphosphate_H4O7P2 + deamido-NAD(+)_C21H26N6O15P2 in the mitochondrion. Nicotinamide-nucleotide adenylyltransferase 1 (EC 2.7.7.1), encoded by NMA1.
- ATP_C10H16N5O13P3 + deamido-NAD(+)_C21H26N6O15P2 + NH3_H3N → AMP_C10H14N5O7P + NAD(+)_C21H27N7O14P2 + diphosphate_H4O7P2 in the mitochondrion. Glutamine-dependent NAD(+) synthetase (EC 6.3.5.1), encoded by QNS1.
- ATP_C10H16N5O13P3 + NAD(+)_C21H27N7O14P2 → NADP(+)_C21H28N7O17P3 + ADP_C10H15N5O10P2 in the mitochondrion. NADH kinase POS5, mitochondrial (EC 2.7.1.86), encoded by (YEF1 or UTR1) or POS5.
- NADP(+)_C21H28N7O17P3 → phosphate_H3O4P + NAD(+)_C21H27N7O14P2 in the mitochondrion. NADP phosphatase (EC 3.1.2.-), no gene assigned.
- NAD(+)_C21H27N7O14P2 → nicotinamide_C6H6N2O + 5-deoxy-D-ribofuranos-5-yl-ADP_C15H23N5O14P2 in the mitochondrion. NAD+ nucleosidase, mitochondrial (EC 3.2.2.5), no gene assigned.
- nicotinamide_C6H6N2O ⇌ nicotinate_C6H5NO2 + NH3_H3N in the mitochondrion. Nicotinamidase (EC 3.5.1.19), encoded by PNC1.
- 5-phospho-alpha-D-ribose 1-diphosphate_C5H13O14P3 + nicotinate_C6H5NO2 → nicotinate D-ribonucleotide_C11H14NO9P + diphosphate_H4O7P2 in the mitochondrion. Nicotinate phosphoribosyltransferase (EC 2.4.2.11), encoded by NPT1.
- phosphate_H3O4P + adenosine_C10H13N5O4 ⇌ alpha-D-ribose 1-phosphate_C5H11O8P + adenine_C5H5N5 in the mitochondrion. Purine nucleoside phosphorylase (EC 2.4.2.1), encoded by PNP1.
- phosphate_H3O4P + guanosine_C10H13N5O5 ⇌ alpha-D-ribose 1-phosphate_C5H11O8P + guanine_C5H5N5O in the mitochondrion. Purine nucleoside phosphorylase (EC 2.4.2.1), encoded by PNP1.
- ATP_C10H16N5O13P3 + nicotinamide mononucleotide_C11H15N2O8P → NAD(+)_C21H27N7O14P2 + diphosphate_H4O7P2 in the mitochondrion. Nicotinamide-nucleotide adenylyltransferase 1 (EC 2.7.7.1), encoded by NMA1.

Genes: PNC1, YEF1, UTR1, POS5, BNA6, NPT1, NMA1, PNP1, QNS1

Subsystem: Nicotinic acid synthesis from TRP